One subsystem of m9-EX_glc__D_e:10.0-deletion_CraContext_Model (extrevaro/e-merlin), a genome-scale metabolic model of Escherichia coli str. K-12 substr. MG1655: 9 reactions and 9 genes.
The model file names no subsystems; reactions are grouped by the subsystem or pathway that their identifiers have in BiGG, VMH, KEGG or MetaCyc, so a group may be only a fragment of its pathway.

reaction | equation | compartment | EC | gene rule | PMID
Aspartyl-tRNA synthetase | L-Aspartate + ATP C10H12N5O13P3 + TRNA(Asp) → AMP C10H12N5O7P + L-Aspartyl-tRNA(Asp) + Diphosphate | cytosol | 6.1.1.12, 6.1.1.23 | aspS | -
Histidyl-tRNA synthetase | ATP C10H12N5O13P3 + L-Histidine + TRNA(His) → AMP C10H12N5O7P + L-Histidyl-tRNA(His) + Diphosphate | cytosol | 6.1.1.21 | hisS | -
Isoleucyl-tRNA synthetase | ATP C10H12N5O13P3 + L-Isoleucine + TRNA(Ile) → AMP C10H12N5O7P + L-Isoleucyl-tRNA(Ile) + Diphosphate | cytosol | 6.1.1.5 | ileS | -
Leucyl-tRNA synthetase | ATP C10H12N5O13P3 + L-Leucine + TRNA(Leu) → AMP C10H12N5O7P + L-Leucyl-tRNA(Leu) + Diphosphate | cytosol | 6.1.1.4 | leuS | -
Prolyl-tRNA synthetase | ATP C10H12N5O13P3 + L-Proline + TRNA(Pro) → AMP C10H12N5O7P + Diphosphate + L-Prolyl-tRNA(Pro) | cytosol | 6.1.1.15 | proS | -
Selenocysteine synthase | Selenophosphate + L-Seryl-tRNA(Sec) → H+ + Phosphate + L-Selenocysteinyl-tRNA(Sec) | cytosol | 2.9.1.1 | selA | -
Tryptophanyl-tRNA synthetase | ATP C10H12N5O13P3 + TRNA(Trp) + L-Tryptophan → AMP C10H12N5O7P + Diphosphate + L-Tryptophanyl-tRNA(Trp) | cytosol | 6.1.1.2 | trpS | -
Tyrosyl-tRNA synthetase | ATP C10H12N5O13P3 + TRNA(Tyr) + L-Tyrosine → AMP C10H12N5O7P + Diphosphate + L-Tyrosyl-tRNA(Tyr) | cytosol | 6.1.1.1 | tyrS | -
Valyl-tRNA synthetase | ATP C10H12N5O13P3 + L-Valine + TRNA(Val) → AMP C10H12N5O7P + Diphosphate + L-Valyl-tRNA(Val) | cytosol | 6.1.1.9 | valS | -

Genes: aspS, hisS, ileS, leuS, proS, selA, trpS, tyrS, valS

Subsystem: tRNA charging